BP (cumbof/muODE): pyrimidine deoxyribonucleotides de novo biosynthesis II
Organism: an organism or community that the file does not name
38 reactions and 6 genes.

- H2O + NAD → 2 H+ + AMP + Nicotinamide ribonucleotide in the cytosol. NAD+ phosphohydrolase (EC 3.6.1.23, 3.6.1.9), encoded by ABXX02000002_1_14 or ABXX02000005_1_92.
- ATP + 2'-Deoxy-5-hydroxymethylcytidine-5'-diphosphate ⇌ ADP + 2'-Deoxy-5-hydroxymethylcytidine-5'-triphosphate in the cytosol. ATP:2'-deoxy-5-hydroxymethylcytidine-5'-diphosphate phosphotransferase (EC 2.7.4.6), no gene assigned.
- ADP + 2'-Deoxy-5-hydroxymethylcytidine-5'-diphosphate ⇌ H+ + ATP + 5-Hydroxymethyldeoxycytidylate in the cytosol. ATP:5-hydroxymethyldeoxycytidylate phosphotransferase (EC 2.7.4.12, 2.7.4.13, 2.7.4.9), encoded by ABXX02000001_1_449.
- ATP + UDP ⇌ ADP + UTP in the cytosol. ATP:UDP phosphotransferase (EC 2.7.4.6), no gene assigned.
- H2O + UTP → 2 H+ + PPi + UMP in the cytosol. Uridine triphosphate pyrophosphohydrolase (EC 3.6.1.23, 3.6.1.9), encoded by ABXX02000002_1_14 or ABXX02000005_1_92.
- H+ + UTP + Formate → CO2 + H2O + dUTP in the cytosol. Anaerobic Uridine desoxribonucleotide-triphosphate reductase (EC 1.1.98.6), encoded by ABXX02000002_1_233.
- H2O + dUTP → 2 H+ + PPi + dUMP in the cytosol. dUTP nucleotidohydrolase (EC 3.6.1.23, 3.6.1.9), encoded by ABXX02000002_1_14 or ABXX02000005_1_92.
- H+ + ATP + dUMP ⇌ ADP + dUDP in the cytosol. ATP:dUMP phosphotransferase (EC 2.7.4.12, 2.7.4.13, 2.7.4.9), encoded by ABXX02000001_1_449.
- ATP + dUDP ⇌ ADP + dUTP in the cytosol. ATP:dUDP phosphotransferase (EC 2.7.4.6), no gene assigned.
- 5-10-Methylenetetrahydrofolate + dUMP → Dihydrofolate + dTMP in the cytosol. 5,10-Methylenetetrahydrofolate:dUMP C-methyltransferase (EC 2.1.1.45), encoded by ABXX02000001_1_208.
- H+ + ATP + dTMP ⇌ ADP + dTDP in the cytosol. ATP:dTMP phosphotransferase (EC 2.7.4.12, 2.7.4.13, 2.7.4.9), encoded by ABXX02000001_1_449.
- ATP + dTDP ⇌ ADP + TTP in the cytosol. ATP:dTDP phosphotransferase (EC 2.7.4.6), no gene assigned.
- 5-10-Methylenetetrahydrofolate + dUMP + FMNH2 ⇌ H+ + FMN + Tetrahydrofolate + dTMP in the cytosol. TMDSf (EC 2.1.1.45), encoded by ABXX02000001_1_208.
- H2O + FAD → 2 H+ + AMP + FMN in the cytosol. FAD nucleotidohydrolase (EC 3.6.1.23, 3.6.1.9), encoded by ABXX02000002_1_14 or ABXX02000005_1_92.
- H2O + UDP-glucose → 2 H+ + UMP + Glucose-1-phosphate in the cytosol. UDP-glucose glucophosphohydrolase (EC 3.6.1.23, 3.6.1.9), encoded by ABXX02000002_1_14 or ABXX02000005_1_92.
- ATP + GDP ⇌ ADP + GTP in the cytosol. ATP:GDP phosphotransferase (EC 2.7.4.6), no gene assigned.
- ATP + NDP ⇌ ADP + NTP in the cytosol. ATP:nucleoside-diphosphate phosphotransferase (EC 2.7.4.6), no gene assigned.
- H2O + GTP → 2 H+ + PPi + GMP in the cytosol. GTP diphosphohydrolase (diphosphate-forming) (EC 3.6.1.23, 3.6.1.9), encoded by ABXX02000002_1_14 or ABXX02000005_1_92.
- H2O + 3-phosphoadenylylsulfate → 2 H+ + Adenosine 3-5-bisphosphate + Sulfate in the cytosol. 3'-phosphoadenylyl-sulfate sulfohydrolase (EC 3.6.1.23, 3.6.1.9), encoded by ABXX02000002_1_14 or ABXX02000005_1_92.
- ATP + CDP ⇌ ADP + CTP in the cytosol. ATP:CDP phosphotransferase (EC 2.7.4.6), no gene assigned.
- H+ + Formate + CTP → CO2 + H2O + dCTP in the cytosol. Anaerobic Cytosine desoxribonucleotide-triphosphate reductase (EC 1.1.98.6), encoded by ABXX02000002_1_233.
- ATP + dCDP ⇌ ADP + dCTP in the cytosol. ATP:dCDP phosphotransferase (EC 2.7.4.6), no gene assigned.
- ATP + IDP ⇌ ADP + ITP in the cytosol. ATP:IDP phosphotransferase (EC 2.7.4.6), no gene assigned.
- H2O + ITP → 2 H+ + PPi + IMP in the cytosol. Inosine 5'-triphosphate pyrophosphohydrolase (EC 3.6.1.23, 3.6.1.9), encoded by ABXX02000002_1_14 or ABXX02000005_1_92.
- ATP + dADP ⇌ ADP + dATP in the cytosol. ATP:dADP phosphotransferase (EC 2.7.4.6), no gene assigned.
- H2O + XTP → 2 H+ + PPi + XMP in the cytosol. XTP pyrophosphohydrolase (EC 3.6.1.23, 3.6.1.9), encoded by ABXX02000002_1_14 or ABXX02000005_1_92.
- H2O + Deamido-NAD → 2 H+ + AMP + Nicotinate ribonucleotide in the cytosol. Deamino-NAD+ nucleotidohydrolase (EC 3.6.1.23, 3.6.1.9), encoded by ABXX02000002_1_14 or ABXX02000005_1_92.
- H2O + Dephospho-CoA → 2 H+ + AMP + Phosphopantetheine in the cytosol. Dephospho-CoA nucleotidohydrolase (EC 3.6.1.23, 3.6.1.9), encoded by ABXX02000002_1_14 or ABXX02000005_1_92.
- ATP + dIDP ⇌ ADP + dITP in the cytosol. ATP:dIDP phosphotransferase (EC 2.7.4.6), no gene assigned.
- H2O + dITP → 2 H+ + PPi + dIMP in the cytosol. 2'-Deoxyinosine-5'-triphosphate pyrophosphohydrolase (EC 3.6.1.23, 3.6.1.9), encoded by ABXX02000002_1_14 or ABXX02000005_1_92.
- H2O + Dinucleotide → 2 Mononucleotide in the cytosol. Dinucleotide nucleotidohydrolase (EC 3.6.1.23, 3.6.1.9), encoded by ABXX02000002_1_14 or ABXX02000005_1_92.
- ATP + Deoxynucleoside phosphate ⇌ ADP + Deoxynucleoside diphosphate in the cytosol. ATP:deoxynucleoside-phosphate phosphotransferase (EC 2.7.4.12, 2.7.4.13, 2.7.4.9), encoded by ABXX02000001_1_449.
- H2O + 6-Thioinosine-5'-triphosphate → H+ + PPi + 6-Thioinosine 5'-monophosphate in the cytosol. inosine triphosphate pyrophosphatase (EC 3.6.1.23, 3.6.1.9), encoded by ABXX02000002_1_14 or ABXX02000005_1_92.
- H+ + ATP + Formate → CO2 + H2O + dATP in the cytosol. Anaerobic Adenosine desoxribonucleotide-triphosphate reductase (EC 1.1.98.6), encoded by ABXX02000002_1_233.
- H+ + Formate + GTP → CO2 + H2O + dGTP in the cytosol. Anaerobic Guanine desoxribonucleotide-triphosphate reductase (EC 1.1.98.6), encoded by ABXX02000002_1_233.
- H2O + dGTP → 2 H+ + PPi + dGMP in the cytosol. 2'-Deoxyguanosine 5'-triphosphate diphosphohydrolase (EC 3.6.1.23, 3.6.1.9), encoded by ABXX02000002_1_14 or ABXX02000005_1_92.
- H+ + ATP + dGMP ⇌ ADP + dGDP in the cytosol. ATP:(d)GMP phosphotransferase (EC 2.7.4.12, 2.7.4.13, 2.7.4.9), encoded by ABXX02000001_1_29 or ABXX02000001_1_449.
- ATP + dGDP ⇌ ADP + dGTP in the cytosol. ATP:dGDP phosphotransferase (EC 2.7.4.6), no gene assigned.

Genes: ABXX02000002_1_14, ABXX02000005_1_92, ABXX02000001_1_449, ABXX02000001_1_29, ABXX02000001_1_208, ABXX02000002_1_233